sulfolactate degradation III in an organism or community that the file does not name
Subsystem of Cecum.out.p_ctg.gfa.seq.fa.len.circular.fa.152 (ParkinsonLab/ChickenGIT_modeling), a genome-scale metabolic model of an organism or community that the file does not name. It holds 7 reactions and 3 genes.

reaction | equation | compartment | EC | gene rule | PMID
rxn00260_c0: L-Aspartate:2-oxoglutarate aminotransferase | 2-Oxoglutarate + L-Aspartate <=> Oxaloacetate + L-Glutamate | cytosol | 2.6.1.1 | Cecum_out_p_ctg_gfa_seq_fa_len_circular__1404092_1403028 or Cecum_out_p_ctg_gfa_seq_fa_len_circular__1737366_1738523 or Cecum_out_p_ctg_gfa_seq_fa_len_circular__1823697_1824890 | -
rxn00493_c0: L-Phenylalanine:2-oxoglutarate aminotransferase | 2-Oxoglutarate + L-Phenylalanine <=> L-Glutamate + Phenylpyruvate | cytosol | 2.6.1.1, 2.6.1.57, 2.6.1.27 | Cecum_out_p_ctg_gfa_seq_fa_len_circular__1404092_1403028 or Cecum_out_p_ctg_gfa_seq_fa_len_circular__1737366_1738523 or Cecum_out_p_ctg_gfa_seq_fa_len_circular__1823697_1824890 | -
rxn00527_c0: L-Tyrosine:2-oxoglutarate aminotransferase | 2-Oxoglutarate + L-Tyrosine <=> L-Glutamate + p-hydroxyphenylpyruvate | cytosol | 2.6.1.1 | Cecum_out_p_ctg_gfa_seq_fa_len_circular__1404092_1403028 or Cecum_out_p_ctg_gfa_seq_fa_len_circular__1737366_1738523 or Cecum_out_p_ctg_gfa_seq_fa_len_circular__1823697_1824890 | -
rxn00647_c0: L-Cysteine:2-oxoglutarate aminotransferase | 2-Oxoglutarate + L-Cysteine <=> L-Glutamate + Mercaptopyruvate | cytosol | 2.6.1.1 | Cecum_out_p_ctg_gfa_seq_fa_len_circular__1404092_1403028 or Cecum_out_p_ctg_gfa_seq_fa_len_circular__1737366_1738523 or Cecum_out_p_ctg_gfa_seq_fa_len_circular__1823697_1824890 | -
rxn01757_c0: L-Cysteate:2-oxoglutarate aminotransferase | 2-Oxoglutarate + L-Cysteate <=> L-Glutamate + 3-Sulfopyruvate | cytosol | 2.6.1.1 | Cecum_out_p_ctg_gfa_seq_fa_len_circular__1404092_1403028 or Cecum_out_p_ctg_gfa_seq_fa_len_circular__1737366_1738523 or Cecum_out_p_ctg_gfa_seq_fa_len_circular__1823697_1824890 | -
rxn01906_c0: 3-Sulfino-L-alanine:2-oxoglutarate aminotransferase | 2-Oxoglutarate + 3-Sulfinoalanine <=> L-Glutamate + 3-Sulfinopyruvate | cytosol | 2.6.1.1 | Cecum_out_p_ctg_gfa_seq_fa_len_circular__1404092_1403028 or Cecum_out_p_ctg_gfa_seq_fa_len_circular__1737366_1738523 or Cecum_out_p_ctg_gfa_seq_fa_len_circular__1823697_1824890 | -
rxn15507_c0: L-erythro-4-Hydroxyglutamate:2-oxoglutarate aminotransferase | 2-Oxoglutarate + (2S,4R)-2-amino-4-hydroxypentanedioate <=> L-Glutamate + (2R)-2-hydroxy-4-oxopentanedioate | cytosol | 2.6.1.1 | Cecum_out_p_ctg_gfa_seq_fa_len_circular__1404092_1403028 or Cecum_out_p_ctg_gfa_seq_fa_len_circular__1737366_1738523 or Cecum_out_p_ctg_gfa_seq_fa_len_circular__1823697_1824890 | -